De Novo Triacylglycerol Biosynthesis TG(24:0/16:1(9Z)/22:1(13Z)) (SMP0020247, PW021122)

Organism: Homo sapiens
Category: Metabolite Pathway / Metabolic

Description:
A triglyceride (TG, triacylglycerol, TAG, or triacylglyceride) is an ester derived from glycerol and three fatty acids. Triglycerides are the main constituents of body fat in humans and other animals, as well as vegetable fat. They are also present in the blood to enable the bidirectional transference of adipose fat and blood glucose from the liver, and are a major component of human skin oils. (Wikipedia) De novo biosynthesis of triglycerides is also known as the phosphatidic acid pathway, and it is mainly associated with the liver and adipose tissue. All membrane-localized enzymes are coloured dark green in the image. First, dihydroxyacetone phosphate (or glycerone phosphate) from glycolysis is used by the cytosolic enzyme glycerol-3-phosphate dehydrogenase [NAD(+)] to synthesize sn-glycerol 3-phosphate. Second, the mitochondrial outer membrane enzyme glycerol-3-phosphate acyltransferase esterifies an acyl-group to the sn-1 position of sn-glycerol 3-phosphate to form 1-acyl-sn-glycerol 3-phosphate (lysophosphatidic acid or LPA). The next three steps are localized to the endoplasmic reticulum membrane. The enzyme 1-acyl-sn-glycerol-3-phosphate acyltransferase converts LPA into phosphatidic acid (1,2-diacyl-sn-glycerol 3-phosphate) by esterifying an acyl-group to the sn-2 position of the glycerol backbone. Next, magnesium-dependent phosphatidate phosphatase catalyzes the conversion of phosphatidic acid into diacylglycerol. Last, the enzyme diacylglycerol O-acyltransferase synthesizes triacylglycerol from diacylglycerol and a fatty acyl-CoA.

Proteins:
Glycerol-3-phosphate acyltransferase 1, mitochondrial (GPAM, Q9HCL2); Glycerol-3-phosphate dehydrogenase [NAD(+)], cytoplasmic (GPD1, P21695); 1-acyl-sn-glycerol-3-phosphate acyltransferase alpha (AGPAT1, Q99943); Diacylglycerol O-acyltransferase 1 (DGAT1, O75907); Phosphatidate phosphatase LPIN1 (LPIN1, Q14693)

Metabolites:
Coenzyme A; DG(24:0/16:1(9Z)/0:0); Dihydroxyacetone phosphate; Erucoyl-CoA; Glycerol 3-phosphate; Hydrogen Ion; LPA(24:0/0:0); NAD; NADH; PA(24:0/16:1(9Z)); Palmitoleyl-CoA; Phosphate; TG(24:0/16:1(9Z)/22:1(13Z)); Tetracosanoyl-CoA; Water

Reactions:
1. NADH + Dihydroxyacetone phosphate + Hydrogen Ion => NAD + Glycerol 3-phosphate; enzyme: Glycerol-3-phosphate dehydrogenase [NAD(+)], cytoplasmic (GPD1)
2. Tetracosanoyl-CoA + Glycerol 3-phosphate => Coenzyme A + LPA(24:0/0:0); enzyme: Glycerol-3-phosphate acyltransferase 1, mitochondrial (GPAM)
3. LPA(24:0/0:0) + Palmitoleyl-CoA => Coenzyme A + PA(24:0/16:1(9Z)); enzyme: 1-acyl-sn-glycerol-3-phosphate acyltransferase alpha (AGPAT1)
4. Water + PA(24:0/16:1(9Z)) => DG(24:0/16:1(9Z)/0:0) + Phosphate; enzyme: Phosphatidate phosphatase LPIN1 (LPIN1)
5. DG(24:0/16:1(9Z)/0:0) + Erucoyl-CoA => Coenzyme A + TG(24:0/16:1(9Z)/22:1(13Z)); enzyme: Diacylglycerol O-acyltransferase 1 (DGAT1)

Linked pathways:
Glycolysis via Dihydroxyacetone phosphate

References:
PMID 18238778, PMID 21873652, PMID 16214399, PMID 8944226, PMID 24549054, PMID 7772607, PMID 14702039, PMID 17974005